One subsystem of Model Exported from COBRA Toolbox (hongzhonglu/yeast_GEM_multi_omics_analysis), a genome-scale metabolic model of Saccharomyces cerevisiae S288C: 138 reactions and 12 genes (part 2 of 2).

73. PI 3,5-P2 phosphatase (1-18:1, 2-16:1), cytoplasm
   H2O + 1-phosphatidyl-1D-myo-inositol 3,5-bisphosphate (1-18:1, 2-16:1) => 2 H+ + phosphate + 1-phosphatidyl-1D-myo-inositol 3-phosphate (1-18:1, 2-16:1)  (cytoplasm)
   Genes: INP52 [YNL106C] or INP53 [YOR109W]
   Note: model.S(601,1861) curated (PR #222)

74. PI 3-P phosphatase (1-18:1, 2-16:1), cytoplasm
   H2O + 1-phosphatidyl-1D-myo-inositol 3-phosphate (1-18:1, 2-16:1) => 2 H+ + phosphate + 1-phosphatidyl-1D-myo-inositol (1-18:1, 2-16:1)  (cytoplasm)
   Genes: YMR1 [YJR110W] or INP52 [YNL106C] or INP53 [YOR109W]
   Note: model.S(601,1797) curated (PR #222)

75. PI 3,5-P2 phosphatase (1-16:0, 2-18:1), cytoplasm
   H2O + 1-phosphatidyl-1D-myo-inositol 3,5-bisphosphate (1-16:0, 2-18:1) => 2 H+ + phosphate + 1-phosphatidyl-1D-myo-inositol 3-phosphate (1-16:0, 2-18:1)  (cytoplasm)
   Genes: INP52 [YNL106C] or INP53 [YOR109W]
   Note: model.S(601,1862) curated (PR #222)

76. PI 3-P phosphatase (1-16:0, 2-18:1), cytoplasm
   H2O + 1-phosphatidyl-1D-myo-inositol 3-phosphate (1-16:0, 2-18:1) => 2 H+ + phosphate + 1-phosphatidyl-1D-myo-inositol (1-16:0, 2-18:1)  (cytoplasm)
   Genes: YMR1 [YJR110W] or INP52 [YNL106C] or INP53 [YOR109W]
   Note: model.S(601,1798) curated (PR #222)

77. PI 3,5-P2 phosphatase (1-16:1, 2-18:1), cytoplasm
   H2O + 1-phosphatidyl-1D-myo-inositol 3,5-bisphosphate (1-16:1, 2-18:1) => 2 H+ + phosphate + 1-phosphatidyl-1D-myo-inositol 3-phosphate (1-16:1, 2-18:1)  (cytoplasm)
   Genes: INP52 [YNL106C] or INP53 [YOR109W]
   Note: model.S(601,1863) curated (PR #222)

78. PI 3-P phosphatase (1-16:1, 2-18:1), cytoplasm
   H2O + 1-phosphatidyl-1D-myo-inositol 3-phosphate (1-16:1, 2-18:1) => 2 H+ + phosphate + 1-phosphatidyl-1D-myo-inositol (1-16:1, 2-18:1)  (cytoplasm)
   Genes: YMR1 [YJR110W] or INP52 [YNL106C] or INP53 [YOR109W]
   Note: model.S(601,1799) curated (PR #222)

79. PI 3,5-P2 phosphatase (1-18:0, 2-18:1), cytoplasm
   H2O + 1-phosphatidyl-1D-myo-inositol 3,5-bisphosphate (1-18:0, 2-18:1) => 2 H+ + phosphate + 1-phosphatidyl-1D-myo-inositol 3-phosphate (1-18:0, 2-18:1)  (cytoplasm)
   Genes: INP52 [YNL106C] or INP53 [YOR109W]
   Note: model.S(601,1864) curated (PR #222)

80. PI 3-P phosphatase (1-18:0, 2-18:1), cytoplasm
   H2O + 1-phosphatidyl-1D-myo-inositol 3-phosphate (1-18:0, 2-18:1) => 2 H+ + phosphate + 1-phosphatidyl-1D-myo-inositol (1-18:0, 2-18:1)  (cytoplasm)
   Genes: YMR1 [YJR110W] or INP52 [YNL106C] or INP53 [YOR109W]
   Note: model.S(601,1800) curated (PR #222)

81. PI 3,5-P2 phosphatase (1-18:1, 2-18:1), cytoplasm
   H2O + 1-phosphatidyl-1D-myo-inositol 3,5-bisphosphate (1-18:1, 2-18:1) => 2 H+ + phosphate + 1-phosphatidyl-1D-myo-inositol 3-phosphate (1-18:1, 2-18:1)  (cytoplasm)
   Genes: INP52 [YNL106C] or INP53 [YOR109W]
   Note: model.S(601,1865) curated (PR #222)

82. PI 3-P phosphatase (1-18:1, 2-18:1), cytoplasm
   H2O + 1-phosphatidyl-1D-myo-inositol 3-phosphate (1-18:1, 2-18:1) => 2 H+ + phosphate + 1-phosphatidyl-1D-myo-inositol (1-18:1, 2-18:1)  (cytoplasm)
   Genes: YMR1 [YJR110W] or INP52 [YNL106C] or INP53 [YOR109W]
   Note: model.S(601,1801) curated (PR #222)

83. PI 4,5-P2 phosphatase (1-16:0, 2-16:1), cytoplasm
   H2O + 1-phosphatidyl-1D-myo-inositol 4,5-bisphosphate (1-16:0, 2-16:1) => 2 H+ + phosphate + 1-phosphatidyl-1D-myo-inositol 4-phosphate (1-16:0, 2-16:1)  (cytoplasm)
   Genes: INP51 [YIL002C] or INP52 [YNL106C] or INP53 [YOR109W]
   Note: model.S(601,1874) curated (PR #222)

84. PI 4-P phosphatase (1-16:0, 2-16:1), cytoplasm
   H2O + 1-phosphatidyl-1D-myo-inositol 4-phosphate (1-16:0, 2-16:1) => 2 H+ + phosphate + 1-phosphatidyl-1D-myo-inositol (1-16:0, 2-16:1)  (cytoplasm)
   Genes: INP52 [YNL106C] or INP53 [YOR109W]
   Note: model.S(601,1826) curated (PR #222)

85. PI 4,5-P2 phosphatase (1-16:1, 2-16:1), cytoplasm
   H2O + 1-phosphatidyl-1D-myo-inositol 4,5-bisphosphate (1-16:1, 2-16:1) => 2 H+ + phosphate + 1-phosphatidyl-1D-myo-inositol 4-phosphate (1-16:1, 2-16:1)  (cytoplasm)
   Genes: INP51 [YIL002C] or INP52 [YNL106C] or INP53 [YOR109W]
   Note: model.S(601,1875) curated (PR #222)

86. PI 4-P phosphatase (1-16:1, 2-16:1), cytoplasm
   H2O + 1-phosphatidyl-1D-myo-inositol 4-phosphate (1-16:1, 2-16:1) => 2 H+ + phosphate + 1-phosphatidyl-1D-myo-inositol (1-16:1, 2-16:1)  (cytoplasm)
   Genes: INP52 [YNL106C] or INP53 [YOR109W]
   Note: model.S(601,1827) curated (PR #222)

87. PI 4,5-P2 phosphatase (1-18:0, 2-16:1), cytoplasm
   H2O + 1-phosphatidyl-1D-myo-inositol 4,5-bisphosphate (1-18:0, 2-16:1) => 2 H+ + phosphate + 1-phosphatidyl-1D-myo-inositol 4-phosphate (1-18:0, 2-16:1)  (cytoplasm)
   Genes: INP51 [YIL002C] or INP52 [YNL106C] or INP53 [YOR109W]
   Note: model.S(601,1876) curated (PR #222)

88. PI 4-P phosphatase (1-18:0, 2-16:1), cytoplasm
   H2O + 1-phosphatidyl-1D-myo-inositol 4-phosphate (1-18:0, 2-16:1) => 2 H+ + phosphate + 1-phosphatidyl-1D-myo-inositol (1-18:0, 2-16:1)  (cytoplasm)
   Genes: INP52 [YNL106C] or INP53 [YOR109W]
   Note: model.S(601,1828) curated (PR #222)

89. PI 4,5-P2 phosphatase (1-18:1, 2-16:1), cytoplasm
   H2O + 1-phosphatidyl-1D-myo-inositol 4,5-bisphosphate (1-18:1, 2-16:1) => 2 H+ + phosphate + 1-phosphatidyl-1D-myo-inositol 4-phosphate (1-18:1, 2-16:1)  (cytoplasm)
   Genes: INP51 [YIL002C] or INP52 [YNL106C] or INP53 [YOR109W]
   Note: model.S(601,1877) curated (PR #222)

90. PI 4-P phosphatase (1-18:1, 2-16:1), cytoplasm
   H2O + 1-phosphatidyl-1D-myo-inositol 4-phosphate (1-18:1, 2-16:1) => 2 H+ + phosphate + 1-phosphatidyl-1D-myo-inositol (1-18:1, 2-16:1)  (cytoplasm)
   Genes: INP52 [YNL106C] or INP53 [YOR109W]
   Note: model.S(601,1829) curated (PR #222)

91. PI 4,5-P2 phosphatase (1-16:0, 2-18:1), cytoplasm
   H2O + 1-phosphatidyl-1D-myo-inositol 4,5-bisphosphate (1-16:0, 2-18:1) => 2 H+ + phosphate + 1-phosphatidyl-1D-myo-inositol 4-phosphate (1-16:0, 2-18:1)  (cytoplasm)
   Genes: INP51 [YIL002C] or INP52 [YNL106C] or INP53 [YOR109W]
   Note: model.S(601,1878) curated (PR #222)

92. PI 4-P phosphatase (1-16:0, 2-18:1), cytoplasm
   H2O + 1-phosphatidyl-1D-myo-inositol 4-phosphate (1-16:0, 2-18:1) => 2 H+ + phosphate + 1-phosphatidyl-1D-myo-inositol (1-16:0, 2-18:1)  (cytoplasm)
   Genes: INP52 [YNL106C] or INP53 [YOR109W]
   Note: model.S(601,1830) curated (PR #222)

93. PI 4,5-P2 phosphatase (1-16:1, 2-18:1), cytoplasm
   H2O + 1-phosphatidyl-1D-myo-inositol 4,5-bisphosphate (1-16:1, 2-18:1) => 2 H+ + phosphate + 1-phosphatidyl-1D-myo-inositol 4-phosphate (1-16:1, 2-18:1)  (cytoplasm)
   Genes: INP51 [YIL002C] or INP52 [YNL106C] or INP53 [YOR109W]
   Note: model.S(601,1879) curated (PR #222)

94. PI 4-P phosphatase (1-16:1, 2-18:1), cytoplasm
   H2O + 1-phosphatidyl-1D-myo-inositol 4-phosphate (1-16:1, 2-18:1) => 2 H+ + phosphate + 1-phosphatidyl-1D-myo-inositol (1-16:1, 2-18:1)  (cytoplasm)
   Genes: INP52 [YNL106C] or INP53 [YOR109W]
   Note: model.S(601,1831) curated (PR #222)

95. PI 4,5-P2 phosphatase (1-18:0, 2-18:1), cytoplasm
   H2O + 1-phosphatidyl-1D-myo-inositol 4,5-bisphosphate (1-18:0, 2-18:1) => 2 H+ + phosphate + 1-phosphatidyl-1D-myo-inositol 4-phosphate (1-18:0, 2-18:1)  (cytoplasm)
   Genes: INP51 [YIL002C] or INP52 [YNL106C] or INP53 [YOR109W]
   Note: model.S(601,1880) curated (PR #222)

96. PI 4-P phosphatase (1-18:0, 2-18:1), cytoplasm
   H2O + 1-phosphatidyl-1D-myo-inositol 4-phosphate (1-18:0, 2-18:1) => 2 H+ + phosphate + 1-phosphatidyl-1D-myo-inositol (1-18:0, 2-18:1)  (cytoplasm)
   Genes: INP52 [YNL106C] or INP53 [YOR109W]
   Note: model.S(601,1832) curated (PR #222)

97. PI 4,5-P2 phosphatase (1-18:1, 2-18:1), cytoplasm
   H2O + 1-phosphatidyl-1D-myo-inositol 4,5-bisphosphate (1-18:1, 2-18:1) => 2 H+ + phosphate + 1-phosphatidyl-1D-myo-inositol 4-phosphate (1-18:1, 2-18:1)  (cytoplasm)
   Genes: INP51 [YIL002C] or INP52 [YNL106C] or INP53 [YOR109W]
   Note: model.S(601,1881) curated (PR #222)

98. PI 4-P phosphatase (1-18:1, 2-18:1), cytoplasm
   H2O + 1-phosphatidyl-1D-myo-inositol 4-phosphate (1-18:1, 2-18:1) => 2 H+ + phosphate + 1-phosphatidyl-1D-myo-inositol (1-18:1, 2-18:1)  (cytoplasm)
   Genes: INP52 [YNL106C] or INP53 [YOR109W]
   Note: model.S(601,1833) curated (PR #222)

99. PI 4,5-P2 phosphatase (1-16:0, 2-16:1), ER membrane
   H2O + 1-phosphatidyl-1D-myo-inositol 4,5-bisphosphate (1-16:0, 2-16:1) => 2 H+ + phosphate + 1-phosphatidyl-1D-myo-inositol 4-phosphate (1-16:0, 2-16:1)  (cytoplasm)
   Genes: INP54 [YOL065C]
   Note: model.S(1281,1882) curated (PR #222)

100. PI 4-P phosphatase (1-16:0, 2-16:1), ER membrane
   H2O + 1-phosphatidyl-1D-myo-inositol 4-phosphate (1-16:0, 2-16:1) => 2 H+ + phosphate + 1-phosphatidyl-1D-myo-inositol (1-16:0, 2-16:1)  (cytoplasm)
   Genes: SAC1 [YKL212W]
   Note: model.S(1281,1834) curated (PR #222)

101. PI 4,5-P2 phosphatase (1-16:1, 2-16:1), ER membrane
   H2O + 1-phosphatidyl-1D-myo-inositol 4,5-bisphosphate (1-16:1, 2-16:1) => 2 H+ + phosphate + 1-phosphatidyl-1D-myo-inositol 4-phosphate (1-16:1, 2-16:1)  (cytoplasm)
   Genes: INP54 [YOL065C]
   Note: model.S(1281,1883) curated (PR #222)

102. PI 4-P phosphatase (1-16:1, 2-16:1), ER membrane
   H2O + 1-phosphatidyl-1D-myo-inositol 4-phosphate (1-16:1, 2-16:1) => 2 H+ + phosphate + 1-phosphatidyl-1D-myo-inositol (1-16:1, 2-16:1)  (cytoplasm)
   Genes: SAC1 [YKL212W]
   Note: model.S(1281,1835) curated (PR #222)

103. PI 4,5-P2 phosphatase (1-18:0, 2-16:1), ER membrane
   H2O + 1-phosphatidyl-1D-myo-inositol 4,5-bisphosphate (1-18:0, 2-16:1) => 2 H+ + phosphate + 1-phosphatidyl-1D-myo-inositol 4-phosphate (1-18:0, 2-16:1)  (cytoplasm)
   Genes: INP54 [YOL065C]
   Note: model.S(1281,1884) curated (PR #222)

104. PI 4-P phosphatase (1-18:0, 2-16:1), ER membrane
   H2O + 1-phosphatidyl-1D-myo-inositol 4-phosphate (1-18:0, 2-16:1) => 2 H+ + phosphate + 1-phosphatidyl-1D-myo-inositol (1-18:0, 2-16:1)  (cytoplasm)
   Genes: SAC1 [YKL212W]
   Note: model.S(1281,1836) curated (PR #222)

105. PI 4,5-P2 phosphatase (1-18:1, 2-16:1), ER membrane
   H2O + 1-phosphatidyl-1D-myo-inositol 4,5-bisphosphate (1-18:1, 2-16:1) => 2 H+ + phosphate + 1-phosphatidyl-1D-myo-inositol 4-phosphate (1-18:1, 2-16:1)  (cytoplasm)
   Genes: INP54 [YOL065C]
   Note: model.S(1281,1885) curated (PR #222)

106. PI 4-P phosphatase (1-18:1, 2-16:1), ER membrane
   H2O + 1-phosphatidyl-1D-myo-inositol 4-phosphate (1-18:1, 2-16:1) => 2 H+ + phosphate + 1-phosphatidyl-1D-myo-inositol (1-18:1, 2-16:1)  (cytoplasm)
   Genes: SAC1 [YKL212W]
   Note: model.S(1281,1837) curated (PR #222)

107. PI 4,5-P2 phosphatase (1-16:0, 2-18:1), ER membrane
   H2O + 1-phosphatidyl-1D-myo-inositol 4,5-bisphosphate (1-16:0, 2-18:1) => 2 H+ + phosphate + 1-phosphatidyl-1D-myo-inositol 4-phosphate (1-16:0, 2-18:1)  (cytoplasm)
   Genes: INP54 [YOL065C]
   Note: model.S(1281,1886) curated (PR #222)

108. PI 4-P phosphatase (1-16:0, 2-18:1), ER membrane
   H2O + 1-phosphatidyl-1D-myo-inositol 4-phosphate (1-16:0, 2-18:1) => 2 H+ + phosphate + 1-phosphatidyl-1D-myo-inositol (1-16:0, 2-18:1)  (cytoplasm)
   Genes: SAC1 [YKL212W]
   Note: model.S(1281,1838) curated (PR #222)

109. PI 4,5-P2 phosphatase (1-16:1, 2-18:1), ER membrane
   H2O + 1-phosphatidyl-1D-myo-inositol 4,5-bisphosphate (1-16:1, 2-18:1) => 2 H+ + phosphate + 1-phosphatidyl-1D-myo-inositol 4-phosphate (1-16:1, 2-18:1)  (cytoplasm)
   Genes: INP54 [YOL065C]
   Note: model.S(1281,1887) curated (PR #222)

110. PI 4-P phosphatase (1-16:1, 2-18:1), ER membrane
   H2O + 1-phosphatidyl-1D-myo-inositol 4-phosphate (1-16:1, 2-18:1) => 2 H+ + phosphate + 1-phosphatidyl-1D-myo-inositol (1-16:1, 2-18:1)  (cytoplasm)
   Genes: SAC1 [YKL212W]
   Note: model.S(1281,1839) curated (PR #222)

111. PI 4,5-P2 phosphatase (1-18:0, 2-18:1), ER membrane
   H2O + 1-phosphatidyl-1D-myo-inositol 4,5-bisphosphate (1-18:0, 2-18:1) => 2 H+ + phosphate + 1-phosphatidyl-1D-myo-inositol 4-phosphate (1-18:0, 2-18:1)  (cytoplasm)
   Genes: INP54 [YOL065C]
   Note: model.S(1281,1888) curated (PR #222)

112. PI 4-P phosphatase (1-18:0, 2-18:1), ER membrane
   H2O + 1-phosphatidyl-1D-myo-inositol 4-phosphate (1-18:0, 2-18:1) => 2 H+ + phosphate + 1-phosphatidyl-1D-myo-inositol (1-18:0, 2-18:1)  (cytoplasm)
   Genes: SAC1 [YKL212W]
   Note: model.S(1281,1840) curated (PR #222)

113. PI 4,5-P2 phosphatase (1-18:1, 2-18:1), ER membrane
   H2O + 1-phosphatidyl-1D-myo-inositol 4,5-bisphosphate (1-18:1, 2-18:1) => 2 H+ + phosphate + 1-phosphatidyl-1D-myo-inositol 4-phosphate (1-18:1, 2-18:1)  (cytoplasm)
   Genes: INP54 [YOL065C]
   Note: model.S(1281,1889) curated (PR #222)

114. PI 4-P phosphatase (1-18:1, 2-18:1), ER membrane
   H2O + 1-phosphatidyl-1D-myo-inositol 4-phosphate (1-18:1, 2-18:1) => 2 H+ + phosphate + 1-phosphatidyl-1D-myo-inositol (1-18:1, 2-18:1)  (cytoplasm)
   Genes: SAC1 [YKL212W]
   Note: model.S(1281,1841) curated (PR #222)

115. PI 4-P 5-kinase (1-16:0, 2-16:1), cell envelope
   H+ + ATP + 1-phosphatidyl-1D-myo-inositol 4-phosphate (1-16:0, 2-16:1) => ADP + 1-phosphatidyl-1D-myo-inositol 4,5-bisphosphate (1-16:0, 2-16:1)  (cytoplasm)
   Genes: MSS4 [YDR208W]
   Note: model.S(600,1552) curated (PR #222)

116. PI 4,5-P2 phosphatase (1-16:0, 2-16:1), cell envelope
   1-phosphatidyl-1D-myo-inositol 4,5-bisphosphate (1-16:0, 2-16:1) + H2O => 2 H+ + 1-phosphatidyl-1D-myo-inositol 4-phosphate (1-16:0, 2-16:1) + phosphate  (cytoplasm)
   Genes: INP51 [YIL002C] or INP52 [YNL106C] or INP53 [YOR109W]
   Note: model.S(600,1866) curated (PR #222)

117. PI 4-P phosphatase (1-16:0, 2-16:1), cell envelope
   1-phosphatidyl-1D-myo-inositol 4-phosphate (1-16:0, 2-16:1) + H2O => 2 H+ + 1-phosphatidyl-1D-myo-inositol (1-16:0, 2-16:1) + phosphate  (cytoplasm)
   Genes: INP52 [YNL106C] or INP53 [YOR109W]
   Note: model.S(600,1818) curated (PR #222)

118. PI 4-P 5-kinase (1-16:1, 2-16:1), cell envelope
   H+ + ATP + 1-phosphatidyl-1D-myo-inositol 4-phosphate (1-16:1, 2-16:1) => ADP + 1-phosphatidyl-1D-myo-inositol 4,5-bisphosphate (1-16:1, 2-16:1)  (cytoplasm)
   Genes: MSS4 [YDR208W]
   Note: model.S(600,1553) curated (PR #222)

119. PI 4,5-P2 phosphatase (1-16:1, 2-16:1), cell envelope
   1-phosphatidyl-1D-myo-inositol 4,5-bisphosphate (1-16:1, 2-16:1) + H2O => 2 H+ + 1-phosphatidyl-1D-myo-inositol 4-phosphate (1-16:1, 2-16:1) + phosphate  (cytoplasm)
   Genes: INP51 [YIL002C] or INP52 [YNL106C] or INP53 [YOR109W]
   Note: model.S(600,1867) curated (PR #222)

120. PI 4-P phosphatase (1-16:1, 2-16:1), cell envelope
   1-phosphatidyl-1D-myo-inositol 4-phosphate (1-16:1, 2-16:1) + H2O => 2 H+ + 1-phosphatidyl-1D-myo-inositol (1-16:1, 2-16:1) + phosphate  (cytoplasm)
   Genes: INP52 [YNL106C] or INP53 [YOR109W]
   Note: model.S(600,1819) curated (PR #222)

121. PI 4-P 5-kinase (1-18:0, 2-16:1), cell envelope
   H+ + ATP + 1-phosphatidyl-1D-myo-inositol 4-phosphate (1-18:0, 2-16:1) => ADP + 1-phosphatidyl-1D-myo-inositol 4,5-bisphosphate (1-18:0, 2-16:1)  (cytoplasm)
   Genes: MSS4 [YDR208W]
   Note: model.S(600,1554) curated (PR #222)

122. PI 4,5-P2 phosphatase (1-18:0, 2-16:1), cell envelope
   1-phosphatidyl-1D-myo-inositol 4,5-bisphosphate (1-18:0, 2-16:1) + H2O => 2 H+ + 1-phosphatidyl-1D-myo-inositol 4-phosphate (1-18:0, 2-16:1) + phosphate  (cytoplasm)
   Genes: INP51 [YIL002C] or INP52 [YNL106C] or INP53 [YOR109W]
   Note: model.S(600,1868) curated (PR #222)

123. PI 4-P phosphatase (1-18:0, 2-16:1), cell envelope
   1-phosphatidyl-1D-myo-inositol 4-phosphate (1-18:0, 2-16:1) + H2O => 2 H+ + 1-phosphatidyl-1D-myo-inositol (1-18:0, 2-16:1) + phosphate  (cytoplasm)
   Genes: INP52 [YNL106C] or INP53 [YOR109W]
   Note: model.S(600,1820) curated (PR #222)

124. PI 4-P 5-kinase (1-18:1, 2-16:1), cell envelope
   H+ + ATP + 1-phosphatidyl-1D-myo-inositol 4-phosphate (1-18:1, 2-16:1) => ADP + 1-phosphatidyl-1D-myo-inositol 4,5-bisphosphate (1-18:1, 2-16:1)  (cytoplasm)
   Genes: MSS4 [YDR208W]
   Note: model.S(600,1555) curated (PR #222)

125. PI 4,5-P2 phosphatase (1-18:1, 2-16:1), cell envelope
   1-phosphatidyl-1D-myo-inositol 4,5-bisphosphate (1-18:1, 2-16:1) + H2O => 2 H+ + 1-phosphatidyl-1D-myo-inositol 4-phosphate (1-18:1, 2-16:1) + phosphate  (cytoplasm)
   Genes: INP51 [YIL002C] or INP52 [YNL106C] or INP53 [YOR109W]
   Note: model.S(600,1869) curated (PR #222)

126. PI 4-P phosphatase (1-18:1, 2-16:1), cell envelope
   1-phosphatidyl-1D-myo-inositol 4-phosphate (1-18:1, 2-16:1) + H2O => 2 H+ + 1-phosphatidyl-1D-myo-inositol (1-18:1, 2-16:1) + phosphate  (cytoplasm)
   Genes: INP52 [YNL106C] or INP53 [YOR109W]
   Note: model.S(600,1821) curated (PR #222)

127. PI 4-P 5-kinase (1-16:0, 2-18:1), cell envelope
   H+ + ATP + 1-phosphatidyl-1D-myo-inositol 4-phosphate (1-16:0, 2-18:1) => ADP + 1-phosphatidyl-1D-myo-inositol 4,5-bisphosphate (1-16:0, 2-18:1)  (cytoplasm)
   Genes: MSS4 [YDR208W]
   Note: model.S(600,1556) curated (PR #222)

128. PI 4,5-P2 phosphatase (1-16:0, 2-18:1), cell envelope
   1-phosphatidyl-1D-myo-inositol 4,5-bisphosphate (1-16:0, 2-18:1) + H2O => 2 H+ + 1-phosphatidyl-1D-myo-inositol 4-phosphate (1-16:0, 2-18:1) + phosphate  (cytoplasm)
   Genes: INP51 [YIL002C] or INP52 [YNL106C] or INP53 [YOR109W]
   Note: model.S(600,1870) curated (PR #222)

129. PI 4-P phosphatase (1-16:0, 2-18:1), cell envelope
   1-phosphatidyl-1D-myo-inositol 4-phosphate (1-16:0, 2-18:1) + H2O => 2 H+ + 1-phosphatidyl-1D-myo-inositol (1-16:0, 2-18:1) + phosphate  (cytoplasm)
   Genes: INP52 [YNL106C] or INP53 [YOR109W]
   Note: model.S(600,1822) curated (PR #222)

130. PI 4-P 5-kinase (1-16:1, 2-18:1), cell envelope
   H+ + ATP + 1-phosphatidyl-1D-myo-inositol 4-phosphate (1-16:1, 2-18:1) => ADP + 1-phosphatidyl-1D-myo-inositol 4,5-bisphosphate (1-16:1, 2-18:1)  (cytoplasm)
   Genes: MSS4 [YDR208W]
   Note: model.S(600,1557) curated (PR #222)

131. PI 4,5-P2 phosphatase (1-16:1, 2-18:1), cell envelope
   1-phosphatidyl-1D-myo-inositol 4,5-bisphosphate (1-16:1, 2-18:1) + H2O => 2 H+ + 1-phosphatidyl-1D-myo-inositol 4-phosphate (1-16:1, 2-18:1) + phosphate  (cytoplasm)
   Genes: INP51 [YIL002C] or INP52 [YNL106C] or INP53 [YOR109W]
   Note: model.S(600,1871) curated (PR #222)

132. PI 4-P phosphatase (1-16:1, 2-18:1), cell envelope
   1-phosphatidyl-1D-myo-inositol 4-phosphate (1-16:1, 2-18:1) + H2O => 2 H+ + 1-phosphatidyl-1D-myo-inositol (1-16:1, 2-18:1) + phosphate  (cytoplasm)
   Genes: INP52 [YNL106C] or INP53 [YOR109W]
   Note: model.S(600,1823) curated (PR #222)

133. PI 4-P 5-kinase (1-18:0, 2-18:1), cell envelope
   H+ + ATP + 1-phosphatidyl-1D-myo-inositol 4-phosphate (1-18:0, 2-18:1) => ADP + 1-phosphatidyl-1D-myo-inositol 4,5-bisphosphate (1-18:0, 2-18:1)  (cytoplasm)
   Genes: MSS4 [YDR208W]
   Note: model.S(600,1558) curated (PR #222)

134. PI 4,5-P2 phosphatase (1-18:0, 2-18:1), cell envelope
   1-phosphatidyl-1D-myo-inositol 4,5-bisphosphate (1-18:0, 2-18:1) + H2O => 2 H+ + 1-phosphatidyl-1D-myo-inositol 4-phosphate (1-18:0, 2-18:1) + phosphate  (cytoplasm)
   Genes: INP51 [YIL002C] or INP52 [YNL106C] or INP53 [YOR109W]
   Note: model.S(600,1872) curated (PR #222)

135. PI 4-P phosphatase (1-18:0, 2-18:1), cell envelope
   1-phosphatidyl-1D-myo-inositol 4-phosphate (1-18:0, 2-18:1) + H2O => 2 H+ + 1-phosphatidyl-1D-myo-inositol (1-18:0, 2-18:1) + phosphate  (cytoplasm)
   Genes: INP52 [YNL106C] or INP53 [YOR109W]
   Note: model.S(600,1824) curated (PR #222)

136. PI 4-P 5-kinase (1-18:1, 2-18:1), cell envelope
   H+ + ATP + 1-phosphatidyl-1D-myo-inositol 4-phosphate (1-18:1, 2-18:1) => ADP + 1-phosphatidyl-1D-myo-inositol 4,5-bisphosphate (1-18:1, 2-18:1)  (cytoplasm)
   Genes: MSS4 [YDR208W]
   Note: model.S(600,1559) curated (PR #222)

137. PI 4,5-P2 phosphatase (1-18:1, 2-18:1), cell envelope
   1-phosphatidyl-1D-myo-inositol 4,5-bisphosphate (1-18:1, 2-18:1) + H2O => 2 H+ + 1-phosphatidyl-1D-myo-inositol 4-phosphate (1-18:1, 2-18:1) + phosphate  (cytoplasm)
   Genes: INP51 [YIL002C] or INP52 [YNL106C] or INP53 [YOR109W]
   Note: model.S(600,1873) curated (PR #222)

138. PI 4-P phosphatase (1-18:1, 2-18:1), cell envelope
   1-phosphatidyl-1D-myo-inositol 4-phosphate (1-18:1, 2-18:1) + H2O => 2 H+ + 1-phosphatidyl-1D-myo-inositol (1-18:1, 2-18:1) + phosphate  (cytoplasm)
   Genes: INP52 [YNL106C] or INP53 [YOR109W]
   Note: model.S(600,1825) curated (PR #222)

Subsystem: Inositol phosphate metabolism